gapfilled_cpd00149_c0 (C-CoMP-STC/GEM-mit1002): Exchange and demand reactions
Organism: an organism or community that the file does not name
1300 reactions.

Boundary reactions, extracellular, both ways: H+; Fumarate; Succinate; Pb; PPi; L-Proline; Na+; Cd2+; Cbl; Inosine; L-Glutamate; Cytidine; Ca2+; Cu2+; Thymidine; (R)-3-Hydroxybutanoate; NH3; Ni2+; K+; Glycerol; Phosphate; Deoxyadenosine; Uridine; Palmitate; D-Glucose; Deoxycytidine; Carnitine; Xylose; L-Aspartate; L-Alanine; XAN; Allantoin; Heme; D-Alanine; Galactose; Cytosine; Glycine; Thiamin; Acetoacetate; Butyrate; L-Lactate; Zn2+; Sulfate; BET; Myristic acid; Mn2+; Guanosine; Hg2+; Vitamin B12; Choline; Uracil; ocdca; Adenine; Calomide; H2O; Mg; fe3; O2; Methanol; CO2; Enterobactin; Fe-enterochlin.
Boundary reactions, cytosol, leaves the system: S-Adenosyl-4-methylthio-2-oxobutanoate; Biomass; glycogen(n-1); 5'-Deoxyadenosine; p-Cresol; ABEE; 2-Amino-4-hydroxy-6-hydroxymethyl-7-8-dihydropteridinediphosphate; PPi; H+; Dihydropteroate; ATP; Glycine; gamma-Glutamylcysteine; ADP; Phosphate; GSH; Lipoamide; 2-Methyl-1-hydroxypropyl-TPP; TPP; S-(2-Methylpropionyl)-dihydrolipoamide; IMP; PRPP; HYXN; Acetyl-CoA; L-Serine; CoA; O-Acetyl-L-serine; CMP; CDP; Fumarate; UDP-N-acetylglucosamine; Undecaprenyl-diphospho-N-acetylmuramoyl-L-alanyl-D-glutamyl-meso-2-6-diaminopimeloyl-D-alanyl-D-alanine; UDP; Undecaprenyl-diphospho-N-acetylmuramoyl--N-acetylglucosamine-L-ala-D-glu-meso-2-6-diaminopimeloyl-D-ala-D-ala; H2O; Isochorismate; Pyruvate; 2,3-Dihydroxy-2,3-dihydrobenzoate; fa6; AMP; fa6coa; L-Glutamate; L-Cysteine; dCDP; dCTP; Oxaloacetate; CO2; Phosphoenolpyruvate; 2-Hydroxyethyl-ThPP; S-Acetyldihydrolipoamide; Maltose; D-Glucose; dTDP-4-oxo-6-deoxy-D-glucose; dTDP-4-oxo-L-rhamnose; Myristoyl-ACP; Myristoyl-CoA; ACP; 2'-Deoxy-5-hydroxymethylcytidine-5'-diphosphate; 2'-Deoxy-5-hydroxymethylcytidine-5'-triphosphate; DNA replication; H2; Ubiquinone-8; Ubiquinol-8; 1-deoxy-D-xylulose5-phosphate; 3-Amino-2-oxopropyl phosphate; Pyridoxine phosphate; Oxalosuccinate; 2-Oxoglutarate; (S)-3-Hydroxyisobutyryl-CoA; 3-Hydroxyisobutyrate; CDP-1,2-diisohexadecanoylglycerol; Diisohexadecanoylphosphatidylserine; N2-Succinyl-L-ornithine; N-Succinyl-L-glutamate 5-semialdehyde; NAD; Betaine aldehyde; NADH; BET; Diisohexadecanoylphosphatidylglycerophosphate; Diisohexadecanoylphosphatidylglycerol; gly-asp-L; L-Aspartate; GTP; Sulfate; GDP; APS; dCMP; Adenylosuccinate; Cytidine; CTP; 4-phosphopantothenate; (R)-4'-Phosphopantothenoyl-L-cysteine; UDP-glucose; UDPglucuronate; L-Glutamyl 5-phosphate; O2; Catechol; 2-Hydroxymuconic semialdehyde; 10-Formyltetrahydrofolate; 10-Formyl-THF-L-glutamate; N-Acetyl-L-glutamate; Deoxycytidine; Succinate; D-fructose-6-phosphate; D-fructose-1,6-bisphosphate; 1-Acyl-sn-glycero-3-phosphoethanolamine hexadec-9-enoyl; Glycerophosphoethanolamine; hexadecenoate; 3-Oxopropanoate; Pb; L-histidinol-phosphate; imidazole acetol-phosphate; UroporphyrinogenI; CoproporphyrinogenI; Dihydroneopterin; Glycolaldehyde; 6-hydroxymethyl dihydropterin; NH3; H2O2; 7,8-Dihydroneopterin 3'-triphosphate; Dihydroneopterin phosphate; AICAR; 5-Amino-4-imidazolecarboxyamide; Glycerol-3-phosphate; CDP-1,2-diisopentadecanoylglycerol; Diisopentadecanoylphosphatidylglycerophosphate; FADH2; FAD; fa4coa; 1-anteisopentadecanoyl-sn-glycerol 3-phosphate; 1-tetradecanoyl-sn-glycerol 3-phosphate; 1,2-ditetradecanoyl-sn-glycerol 3-phosphate; 1,2-diisohexadecanoyl-sn-glycerol 3-phosphate; 2,3-Dihydroxy-isovalerate; 3-Methyl-2-oxobutanoate; (R)-3-Hydroxyoctanoyl-[acyl-carrier protein]; (2E)-Octenoyl-[acp]; fa11coa; 1-isoheptadecanoyl-sn-glycerol 3-phosphate; D-Ribulose5-phosphate; Formate; 3-4-dihydroxy-2-butanone4-phosphate; 12-methyl-3-hydroxy-tetra-decanoyl-ACP; 12-methyl-trans-tetra-dec-2-enoyl-ACP; Glycerone-phosphate; 2-Phenylacetamide; PACT; LACT; Galactose; Quinolinate.
Boundary reactions, cytosol, leaves the system: Iminoaspartate; S-(Hydroxymethyl)glutathione; S-Formylglutathione; 5-Methylthioadenosine; Adenine; 5-Methylthio-D-ribose; CDP-1,2-diisotetradecanoylglycerol; Diisotetradecanoylphosphatidylserine; D-Arabinose5-phosphate; Bis(5'-adenosyl) pentaphosphate; 8-methyl-3-hydroxy-decanoyl-ACP; 8-methyl-trans-dec-2-enoyl-ACP; D-Erythrose4-phosphate; 4-Phosphoerythronate; two disacharide linked murein units, tetrapeptide corsslinked tetrapeptide (A2pm->D-ala) (middle of chain); two linked disacharide tetrapeptide murein units (uncrosslinked, middle of chain); 3-Oxo-2-methylpropanoate; Propionyl-CoA; Orotidylic acid; UMP; 4-Methyl-5--2-phosphoethyl-thiazole; 4-Amino-2-methyl-5-diphosphomethylpyrimidine; Thiamine phosphate; 2-dodecanoyl-sn-glycerol 3-phosphate; ddca; NADP; 5-Methyltetrahydrofolate; NADPH; 5-10-Methylenetetrahydrofolate; S-Adenosyl-homocysteine; 5-Methyltetrahydropteroyltri-L-glutamate; S-Adenosyl-L-methionine; Tetrahydropteroyltri-L-glutamate; dATP; Uridine; dADP; 1,2-Diacyl-sn-glycerol ditetradec-7-enoyl; 1,2-ditetradec-7-enoyl-sn-glycerol 3-phosphate; XAN; XTP; XMP; 1,2-Dianteisoheptadecanoyl-sn-glycerol; 1,2-dianteisoheptadecanoyl-sn-glycerol 3-phosphate; Octodecanoyl-ACP; strcoa; Indoleglycerol phosphate; Glyceraldehyde3-phosphate; indol; 1-dodecanoyl-sn-glycerol 3-phosphate; Maltopentaose; Glucose-1-phosphate; Maltotetraose; Lipid A disaccharide; Lipid IV(A); UDP-MurNAc; L-alanine-D-glutamate-meso-2,6-diaminoheptanedioate-D-alanine; UDP-N-acetylmuramoyl-L-alanyl-D-gamma-glutamyl-meso-2,6-diaminopimelate-D-alanine; 3-Deoxy-D-manno-octulosonate8-phosphate; Gly-Phe; L-Phenylalanine; 4-Phospho-L-aspartate; L-Proline; Na+; CDP-1,2-ditetradec-7-enoylglycerol; 3-Hydroxy-L-kynurenine; L-Alanine; 3-Hydroxyanthranilate; Pyridoxamine phosphate; Pyridoxal phosphate; 2-octadec-11-enoyl-sn-glycerol 3-phosphate; octadecenoate; cAMP; Butyryl-ACP; Malonyl-acyl-carrierprotein-; 3-Oxohexanoyl-[acp]; L-Histidine; Urocanate; Hexanoyl-CoA; 3-Oxooctanoyl-CoA; 5-methyl-3-hydroxy-hexanoyl-ACP; 5-methyl-trans-hex-2-enoyl-ACP; Cd2+; H2S2O3; trdrd; Acetate; Sulfite; trdox; L-Glutamine; L-Asparagine; 2-Methylbutyryl-CoA; Tiglyl-CoA; CDP-1,2-ditetradecanoylglycerol; phosphatidylserine ditetradecanoyl; 3-Carboxy-1-hydroxypropyl-ThPP; S-Succinyldihydrolipoamide; Hexadecenoyl-ACP; Cbl; CDP-1,2-dihexadec-9-enoylglycerol; phosphatidylserine dihexadec-9-enoyl; Glycerophosphoglycerol; Glycerol; 2-Isopropylmalate; H2CO3; Holo-[carboxylase]; Carboxybiotin-carboxyl-carrier protein; H2S; Shikimate; 3-phosphoshikimate; Nicotinate ribonucleotide; Nicotinate D-ribonucleoside; Prephenate; p-hydroxyphenylpyruvate; D-Mannose1-phosphate; GDP-mannose; 3-phosphoadenylylsulfate; Octanoyl-CoA; (2E)-Octenoyl-CoA; 3MOP; 2-Methyl-1-hydroxybutyl-TPP; LL-2,6-Diaminopimelate; meso-2,6-Diaminopimelate; Guanosine 3',5'-bis(diphosphate); L-alanylglycine; Nitrite; Menaquinone 8; Menaquinol 8; Inosine; Porphobilinogen; Hydroxymethylbilane; Acetylphosphate; Hexanoyl-ACP; 3-oxooctanoyl-acp; phosphatidylethanolamine ditetradecanoyl; 2-Acyl-sn-glycero-3-phosphoethanolamine dodecanoyl; Dephospho-CoA; 2-Deoxy-D-gluconate; 3-Dehydro-2-deoxy-D-gluconate; ITP; Phosphoribosyl-ATP; 7-methyl-3-hydroxy-octanoyl-ACP; 7-methyl-trans-oct-2-enoyl-ACP; 2-Demethylmenaquinone 8; 2-Demethylmenaquinol 8; 1,3-Bisphospho-D-glycerate; Inositol 1-phosphate; L-Inositol; S-Dihydroorotate; Orotate; 5-Dehydro-4-deoxy-D-glucuronate; 2,5-Diketo-3-deoxy-D-gluconate.
Boundary reactions, cytosol, leaves the system: UroporphyrinogenIII; phosphatidylserine dioctadecanoyl; phosphatidylethanolamine dioctadecanoyl; (S)-3-Hydroxybutyryl-CoA; Acetoacetyl-CoA; Undecaprenylphosphate; UDPMurAc(oyl-L-Ala-D-gamma-Glu-L-Lys-D-Ala-D-Ala); MurAc(oyl-L-Ala-D-gamma-Glu-L-Lys-D-Ala-D-Ala)-diphospho- undecaprenol; Ca2+; DAHP; 5-Dehydroquinate; ADPglucose; Dodecanoyl-ACP; (2E)-Dodecenoyl-[acp]; Cu2+; Cob(I)yrinate diamide; Triphosphate; Adenosyl cobyrinate diamide; Tetrahydrofolate; L-Argininosuccinate; L-Arginine; Lauroyl-CoA; L-Histidinol; 1-octadec-11-enoyl-sn-glycerol 3-phosphate; Homogentisate; 4-Maleylacetoacetate; CDP-1,2-dianteisopentadecanoylglycerol; Dianteisopentadecanoylphosphatidylserine; (2E)-Dodecenoyl-CoA; GMP; Guanosine; dTDPglucose; Riboflavin; Reduced riboflavin; L-2-Lysophosphatidylethanolamine; UTP; Acetaldehyde; 2-C-methyl-D-erythritol4-phosphate; N-Acetyl-L-aspartate; Selenomethionine; Se-Adenosylselenomethionine; (R)-3-Hydroxybutanoyl-[acyl-carrier protein]; But-2-enoyl-[acyl-carrier protein]; 2,5-Diamino-6-(5'-triphosphoryl-3',4'-trihydroxy-2'-oxopentyl)- amino-4-oxopyrimidine; 4-(Phosphonooxy)-threonine; 2-Amino-3-oxo-4-phosphonooxybutyrate; Thymidine; TTP; dTDP; 2-methyl-3-hydroxy-butyryl-CoA; 2-Methylacetoacetyl-CoA; Chorismate; Anthranilate; Palmitoyllipoteichoic acid (n=24), linked, unsubstituted; Palmitoyllipoteichoic acid (n=24), linked, N-acetyl-D-glucosamine; gly-pro-L; dGTP; dGDP; Phosphatidylglycerophosphate dihexadec-9-enoyl; Phosphatidylglycerol dihexadec-9-enoyl; dGMP; Deoxyguanosine; fa4; Acetoacetyl-ACP; 2-Acyl-sn-glycero-3-phosphoethanolamine (n-C16:0); Palmitate; 3-Oxooctodecanoyl-ACP; 3-Hydroxyoctodecanoyl-ACP; (R)-3-Hydroxybutanoate; L-Histidinal; D-Ribulose 1,5-bisphosphate; 1,2-diisotetradecanoyl-sn-glycerol 3-phosphate; Dianteisopentadecanoylphosphatidylglycerophosphate; L-3-Cyanoalanine; gamma-Glutamyl-beta-cyanoalanine; 1-Acyl-sn-glycero-3-phosphoglycerol hexadec-9-enoyl; N-Acetyl-D-glucosamine(anhydrous)N-Acetylmuramyl-tetrapeptide; N-Acetyl-D-glucosamine; 1,6-anhydrous-N-Acetylmuramyl-tetrapeptide; 2-Acyl-sn-glycero-3-phosphoglycerol dodecanoyl; (R)-3-Hydroxyacyl-[acyl-carrier protein]; 2,5-Diamino-6-(5'-phosphoribosylamino)-4-pyrimidineone; Dihydrolipoamide; Isobutyryl-CoA; beta-D-Glucose 6-phosphate; L-Lactate; Phenylpyruvate; 2-Hydroxyphenylacetate; Ni2+; 1-hexadecanoyl-sn-glycerol 3-phosphate; O-Succinyl-L-homoserine; Homocysteine; HMA; (2E)-Tetradecenoyl-[acp]; Formamidopyrimidine nucleoside triphosphate; 2,5-Diaminopyrimidine nucleoside triphosphate; Octadecanoyl-ACP; 1-octadecanoyl-sn-glycerol 3-phosphate; 1,2-Diisopentadecanoyl-sn-glycerol; 1,2-diisopentadecanoyl-sn-glycerol 3-phosphate; 2-Methylcitrate; Glycerophosphocholine; Choline; Glyoxalate; Anteisopentadecanoyllipoteichoic acid (n=24), linked, unsubstituted; Anteisopentadecanoyllipoteichoic acid (n=24), linked, N-acetyl-D-glucosamine; CDP-1,2-dihexadecanoylglycerol; Phosphatidylglycerophosphate dihexadecanoyl; O-Acetyl-L-homoserine; K+; Decanoyl-ACP; 3-oxododecanoyl-acp; (S)-Hydroxydecanoyl-CoA; (2E)-Decenoyl-CoA; 2-Octaprenyl-3-methyl-5-hydroxy-6-methoxy-1,4-benzoquinone; HMG-CoA; 3-Methylglutaconyl-CoA; 5-10-Methenyltetrahydrofolate; hexadecanoyl-acp; Palmitoyl-CoA; 1,2-Diacyl-sn-glycerol dioctadec-11-enoyl; 1,2-dioctadec-11-enoyl-sn-glycerol 3-phosphate; KDO; L-Aspartate4-semialdehyde; Dihydrodipicolinate; 1,2-Diacyl-sn-glycerol dihexadecanoyl; 1,2-dihexadecanoyl-sn-glycerol 3-phosphate; (S)-3-Hydroxydodecanoyl-CoA; Glycerate; Tartronate semialdehyde; Gly-Tyr; L-Tyrosine; CDP-1,2-dioctadec-11-enoylglycerol; Phosphatidylglycerophosphate dioctadec-11-enoyl; 1-Pyrroline-5-carboxylate; 2-octadecanoyl-sn-glycerol 3-phosphate; ocdca; fa3coa; 1-isopentadecanoyl-sn-glycerol 3-phosphate; 3-oxotetradecanoyl-acp; Urate; Isocitrate; Isopentenyldiphosphate; all-trans-Hexaprenyl diphosphate; all-trans-Heptaprenyl diphosphate; N-Carbamoyl-L-aspartate; L-Methionine; Aminoacetone; 2-Oxopropanal; Succinyl-CoA.
Boundary reactions, cytosol, leaves the system: L-Homoserine; Guanosine 5'-triphosphate,3'-diphosphate; L-Malate; 2-Acyl-sn-glycero-3-phosphoethanolamine octadec-11-enoyl; IDP; tRNA-Glu; L-Glutamyl-tRNA-Glu; Heme; Farnesyldiphosphate; hemeO; Methylisocitrate; 3-Methyl-1-hydroxybutyl-TPP; S-(3-Methylbutanoyl)-dihydrolipoamide-E; FMN; Sedoheptulose 1,7-bisphosphate; Undecaprenyl-diphospho-N-acetylmuramoyl-(N-acetylglucosamine)-L-alanyl-D-glutamyl-L-lysyl-D-alanyl-D-alanine; Undecaprenyl-diphospho-N-acetylmuramoyl-(N-acetylglucosamine)-L-alanyl-D-glutaminyl-L-lysyl-D-alanyl-D-alanine; 5-Aminolevulinate; Malonyl-CoA; 1,2-dioctadecanoyl-sn-glycerol 3-phosphate; Gly-Gln; Benzamide; Benzoate; Phosphopantetheine; Deoxyadenosine; 1,6-anhydrous-N-Acetylmuramate; MurNAc 6-phosphate; Phosphoribosyl-AMP; phosphoribosylformiminoaicar-phosphate; 2-Keto-3-deoxy-6-phosphogluconate; Precorrin 2; Sirohydrochlorin; 2-Acyl-sn-glycero-3-phosphoethanolamine tetradecanoyl; Myristic acid; L-Isoleucine; 11-methyl-3-hydroxy-dodecanoyl-ACP; 11-methyl-trans-dodec-2-enoyl-ACP; Tetrahydrobiopterin; Dihydrobiopterin; (S)-3-Hydroxyhexadecanoyl-CoA; (2E)-Hexadecenoyl-CoA; Mevalonic acid; D-Glucosamine phosphate; 2,3-Dihydroxy-3-methylvalerate; (R)-3-Hydroxy-3-methyl-2-oxopentanoate; 4--1-D-Ribitylamino-5-aminouracil; 6-7-Dimethyl-8--1-D-ribityllumazine; Diisohexadecanoylphosphatidylethanolamine; S-Ribosylhomocysteine; ala-L-Thr-L; L-Threonine; 6-methyl-3-hydroxy-octanoyl-ACP; 6-methyl-trans-oct-2-enoyl-ACP; D-Alanine; D-Glutamate; 2-Oxobutyrate; 2-Acyl-sn-glycero-3-phosphoethanolamine (n-C18:0); L-Glutamate1-semialdehyde; ribose-5-phosphate; RNA transcription; 3-Dehydroshikimate; (2E)-Decenoyl-[acp]; Acrylyl-CoA; 2-Octaprenyl-3-methyl-5-hydroxy-6-methoxy-1,4-benzoquinol; D-Tagatose 6-phosphate; D-Tagatose 1,6-biphosphate; 4-Guanidinobutanamide; 4-Guanidinobutanoate; Xanthosine; D-Ribose; 5-Phosphoribosylamine; 2-phospho-4--cytidine5-diphospho-2-C-methyl-D-erythritol; 2-C-methyl-D-erythritol2-4-cyclodiphosphate; (R)-3-hydroxy-cis-dodec-5-enoyl-[acyl-carrier protein]; trans-3-cis-5-dodecenoyl-[acyl-carrier protein]; Hydroxypyruvate; CDP-1,2-dioctadecanoylglycerol; phosphoribulosylformimino-AICAR-phosphate; CDP-1,2-dianteisoheptadecanoylglycerol; Dianteisoheptadecanoylphosphatidylserine; R-3-hydroxypalmitoyl-acyl-carrierprotein-; 3-oxohexadecanoyl-acp; N-Acetyl-D-glucosamine 6-phosphate; apo-ACP; 2-keto-3-deoxygluconate; HCN; Thiocyanate; 4-Imidazolone-5-propanoate; N-Formimino-L-glutamate; Adenosine; L-Valine; D-Lactate; two linked disacharide pentapeptide and tetrapeptide murein units (uncrosslinked, middle of chain); Biotinyl-5-AMP; Apo-[carboxylase]; Glycogen; 1-Acyl-sn-glycero-3-phosphoglycerol octadecanoyl; Deoxyuridine; dUMP; (R)-3-hydroxy-cis-vacc-11-enoyl-[acyl-carrier protein]; trans-3-cis-11-vacceoyl-[acyl-carrier protein]; Gly-Cys; 1-tetradec-7-enoyl-sn-glycerol 3-phosphate; tetradecenoate; Cytochrome c2+; Cytochrome c3+; 4-Hydroxybenzoate; Solanesyl diphosphate; Nonaprenyl-4-hydroxybenzoate; applipoprotein; phosphatidylethanolamine dihexadecanoyl; Lipoprotein; 1,2-didodecanoyl-sn-glycerol 3-phosphate; CDP-1,2-didodecanoylglycerol; 2-hexadec-9-enoyl-sn-glycerol 3-phosphate; O2-; 14-methyl-3-hydroxy-hexa-decanoyl-ACP; 14-methyl-trans-hexa-dec-2-enoyl-ACP; D-3-Hydroxydodecanoyl-[acp]; 3-Oxoadipate; 3-Oxoadipyl-CoA; Agmatine; CoproporphyrinogenIII; ProtoporphyrinogenIX; beta-D-Glucose 1-phosphate; Aminoacetaldehyde; Carnitine; Toxopyrimidine; 4-Amino-5-phosphomethyl-2-methylpyrimidine; Xylose; Acetyl-maltose; Ala-Gln; UDP-2,3-bis(3-hydroxytetradecanoyl)glucosamine; Lipid X; Mercaptopyruvate; Phosphatidylglycerol dihexadecanoyl; 2-Acyl-sn-glycero-3-phosphoglycerol hexadecanoyl; Maltohexaose; Nicotinamide ribonucleotide; N-Ribosylnicotinamide; Ala-Leu; L-Leucine; dUTP; dUDP; O-Phospho-L-homoserine; N2-Succinyl-L-arginine; L-Lysine; L-beta-Lysine; 4--cytidine5-diphospho-2-C-methyl-D-erythritol; phosphatidylserine didodecanoyl.
Boundary reactions, cytosol, leaves the system: phosphatidylethanolamine didodecanoyl; 3-Phosphoglycerate; gly-glu-L; Inositol 3-phosphate; D-Galacturonate; D-Tagaturonate; 5-O--1-Carboxyvinyl-3-phosphoshikimate; 15-methyl-3-hydroxy-hexa-decanoyl-ACP; 15-methyl-trans-hexa-dec-2-enoyl-ACP; Geranoyl-CoA; Isohexenyl-glutaconyl-CoA; fa12; fa12coa; UDP-galactose; AppppA; BIOT; tRNA(Pro); L-Prolyl-tRNA(Pro); 1-Acyl-sn-glycero-3-phosphoethanolamine tetradecanoyl; Neu5Ac; N-Acetyl-D-mannosamine; Protein biosynthesis; Tetradecenoyl-CoA; n-acetylglutamyl-phosphate; Dianteisopentadecanoylphosphatidylethanolamine; Decanoyl-CoA; UDP-N-acetylmuramoyl-L-alanyl-D-glutamate; UDP-N-acetylmuramoyl-L-alanyl-D-gamma-glutamyl-meso-2-6-diaminopimelate; dTMP; (R)-3-hydroxy-cis-palm-9-eoyl-[acyl-carrier protein]; trans-3-cis-9-palmitoleoyl-[acyl-carrier protein]; GDP-L-rhamnose; GDP-4-oxo-L-rhamnose; phosphatidylethanolamine dihexadec-9enoyl; 4-Oxobutanoate; Oxopent-4-enoate; 1-Hydroxy-2-methyl-2-butenyl 4-diphosphate; DMAPP; Phosphatidylglycerophosphate dioctadecanoyl; Phosphatidylglycerol dioctadecanoyl; L-Kynurenine; 2-Acyl-sn-glycero-3-phosphoglycerol octadecanoyl; Oxalate; Phosphatidylglycerophosphate ditetradec-7-enoyl; Phosphatidylglycerol ditetradec-7-enoyl; 1-Acyl-sn-glycero-3-phosphoglycerol tetradec-7-enoyl; Allantoin; (R)-3-Hydroxydecanoyl-[acyl-carrier protein]; 3-oxodecanoyl-acp; D-erythro-imidazol-glycerol-phosphate; Diisoheptadecanoylphosphatidylglycerophosphate; Diisoheptadecanoylphosphatidylglycerol; 1,2-dihexadec-9-enoyl-sn-glycerol 3-phosphate; Guanine; Imidazole acetaldehyde; 4-Imidazoleacetate; 1,2-dianteisopentadecanoyl-sn-glycerol 3-phosphate; D-3-Hydroxyhexanoyl-[acp]; 6-Phospho-D-gluconate; 5-Formyltetrahydrofolate; L-Tryptophan; 5'-Phosphoribosyl-4-carboxy-5-aminoimidazole; SAICAR; N-Acetyl-D-glucosamine(anhydrous)N-Acetylmuramyl-tripeptide; L-alanine-D-glutamate-meso-2,6-diaminoheptanedioate; N-Acetyl-D-glucosamine(anhydrous)N-Acetylmuramic acid; trans,trans,cis-Geranylgeranyl diphosphate; Glutaryl-CoA; Crotonyl-CoA; D-Xylulose5-phosphate; 3-Isopropylmalate; 2-Isopropylmaleate; 2-isopropyl-3-oxosuccinate; 1,2-Diisohexadecanoyl-sn-glycerol; 2-Acyl-sn-glycero-3-phosphoglycerol tetradec-7-enoyl; Butyryl-CoA; Propionyl phosphate; Uracil; 1,2-Diacyl-sn-glycerol dioctadecanoyl; Gly-Leu; 2-hexadecanoyl-sn-glycerol 3-phosphate; Acetyl-ACP; L-Methionine S-oxide; Amylotriose; Undecaprenyl-diphospho-N-acetylmuramoyl-(N-acetylglucosamine)-L-alanyl-gamma-D-glutamyl-L-lysyl-D-alanyl-D-alanine; Undecaprenyl-diphospho-N-acetylmuramoyl-(N-acetylglucosamine)-L-alanyl-D-isoglutaminyl-L-lysyl-D-alanyl-D-alanine; Carbamoylphosphate; Adenosine 3-5-bisphosphate; Glycerone; S-(2-Methylbutanoyl)-dihydrolipoamide-E; UDP-N-acetylmuramoyl-L-alanine; FAICAR; 2-Phospho-D-glycerate; ala-L-glu-L; Protocatechuate; Hexadecenoyl-CoA; Cytosine; 5-phosphoribosyl-5-carboxyaminoimidazole; Cys-Gly; 2-Acyl-sn-glycero-3-phosphoglycerol tetradecanoyl; N-Formyl-GAR; GAR; Diisopentadecanoylphosphatidylserine; Diisopentadecanoylphosphatidylethanolamine; ala-L-asp-L; Inositol 4-phosphate; 2-Octaprenyl-3-methyl-6-methoxy-1,4-benzoquinone; Formamide; UDP-3-O-(beta-hydroxymyristoyl)-D-glucosamine; Methacrylyl-CoA; D-erythro-3-Methylmalate; ADPribose; 3-Oxodecanoyl-CoA; 4MOP; D-Fructose; (3S)-3-Hydroxyadipyl-CoA; Octanoyl-ACP; 1-Acyl-sn-glycero-3-phosphoethanolamine dodecanoyl; L-Lactaldehyde; 3-Hydroxy-3-(4-methylpent-3-en-1-yl)glutaryl-CoA; 7-Methyl-3-oxo-6-octenoyl-CoA; 8-Amino-7-oxononanoate; 7-8-Diaminononanoate; N-Succinyl-L-glutamate; Octadecenoyl-ACP; Dianteisopentadecanoylphosphatidylglycerol; N-5-phosphoribosyl-anthranilate; 1-(2-carboxyphenylamino)-1-deoxyribulose 5-phosphate; Ethanol; 13-methyl-3-hydroxy-tetra-decanoyl-ACP; 13-methyl-trans-tetra-dec-2-enoyl-ACP; phosphoserine; Thiamin; 1,2-Diisoheptadecanoyl-sn-glycerol; 1,2-diisoheptadecanoyl-sn-glycerol 3-phosphate; fa1coa; 1-isotetradecanoyl-sn-glycerol 3-phosphate; gamma-Glutamyl-3-aminopropiononitrile; R-3-Hydroxyoctadecanoyl-acyl-carrierprotein-; trans-octadec-2-enoyl-[acyl-carrier protein]; Acetoacetate; Fumarylacetoacetate; Dianteisoheptadecanoylphosphatidylglycerophosphate; Dianteisoheptadecanoylphosphatidylglycerol; 3-Oxopalmitoyl-CoA; Precorrin 1; 2-Oxo-3-hydroxy-4-phosphobutanoate; N-Carbamoylputrescine; Putrescine; phosphatidylserine dihexadecanoyl.
Boundary reactions, cytosol, leaves the system: 10-methyl-3-hydroxy-dodecanoyl-ACP; 10-methyl-trans-dodec-2-enoyl-ACP; 2-Acyl-sn-glycero-3-phosphoglycerol octadec-11-enoyl; (2E)-Hexenoyl-[acp]; Deamido-NAD; Isovaleryl-CoA; Dimethylacryloyl-CoA; Phosphatidylglycerophosphate ditetradecanoyl; Phosphatidylglycerol ditetradecanoyl; 5-Amino-6--5-phosphoribosylaminouracil; 2-Octaprenyl-6-methoxy-1,4-benzoquinol; 2-Octaprenyl3-methyl-6-methoxy- 1,4-benzoquinol; Isopentadecanoyllipoteichoic acid (n=24), linked, unsubstituted; Isopentadecanoyllipoteichoic acid (n=24), linked, N-acetyl-D-glucosamine; Propionyladenylate; UppppU; 1-Acyl-sn-glycero-3-phosphoglycerol hexadecanoyl; Butyrate; NO; Nitrate; (S)-Hydroxyoctanoyl-CoA; 1-isohexadecanoyl-sn-glycerol 3-phosphate; 6-phospho-D-glucono-1-5-lactone; Oxidized glutathione; UDP-3-O-(beta-hydroxymyristoyl)-N-acetylglucosamine; Farnesylfarnesylgeraniol; 3-Octaprenyl-4-hydroxybenzoate; Sedoheptulose7-phosphate; 1,2-Dianteisopentadecanoyl-sn-glycerol; PAN; 1,6-anhydrous-N-Acetylmuramyl-tripeptide; L-Methionine (R)-S-oxide; Aminoethanol; CMP-KDO; 3-Oxododecanoyl-CoA; 4-Hydroxy-L-threonine; D-Altronate; Cobinamide; Adenosyl cobinamide; 4-Hydroxy-2-oxoglutarate; UDP-N-acetylglucosamine enolpyruvate; Zn2+; 9-methyl-3-hydroxy-decanoyl-ACP; 9-methyl-trans-dec-2-enoyl-ACP; N-Pantothenoylcysteine; D-mannose-6-phosphate; 2-Acyl-sn-glycero-3-phosphoethanolamine tetradec-7-enoyl; deoxyribose-5-phosphate; Thyminose; 1-Acyl-sn-glycero-3-phosphoethanolamine hexadecanoyl; Lipoylprotein; S-Aminomethyldihydrolipoylprotein; Oxidizedferredoxin; Reducedferredoxin; Diisotetradecanoylphosphatidylethanolamine; Mn2+; (2E)-Tetradecenoyl-CoA; Melibiose; Propionate; fa1; Geranylgeranyl diphosphate; pendp; Melitose; Sucrose; Phosphatidylglycerophosphate didodecanoyl; Phosphatidylglycerol didodecanoyl; 5'-Phosphoribosylformylglycinamidine; AIR; 4-Hydroxy-2-oxovalerate; 1-Acyl-sn-glycero-3-phosphoglycerol dodecanoyl; Hg2+; trans-Octodec-2-enoyl-ACP; 2-tetradecanoyl-sn-glycerol 3-phosphate; Diisotetradecanoylphosphatidylglycerophosphate; Diisotetradecanoylphosphatidylglycerol; CDP-1,2-diisoheptadecanoylglycerol; Diisoheptadecanoylphosphatidylserine; Undecaprenyl diphospho N-acetyl-glucosamine; Hg; phosphatidylserine dioctadec-11-enoyl; Ala-Ala; UDP-N-acetylmuramoyl-L-alanyl-gamma-D-glutamyl-L-lysine; glutaredoxin (reduced); glutaredoxin (oxidized); ADC; Lauroyl-KDO2-lipid IV(A); kdo2-lipid iva; Calomide; (S)-Hydroxyhexanoyl-CoA; 3-Oxohexanoyl-CoA; 2-Phosphoglycolate; Glycolate; Fe2+; fe3; Chitobiose; 4a-Hydroxytetrahydrobiopterin; Glycerophosphoserine; dAMP; D-glucose-6-phosphate; Tetradecenoyl-ACP; 2-Octaprenylphenol; 1-anteisoheptadecanoyl-sn-glycerol 3-phosphate; Peptide-L-methionine; Peptide-L-methionine (R)-S-oxide; D-Mannonate; D-Fructuronate; 4-Aminobutanal; GABA; fa11; Ala-His; 3-Phosphonooxypyruvate; D-Galactose 1-phosphate; Dianteisoheptadecanoylphosphatidylethanolamine; Dihydrolipolprotein; KDO-lipid IV(A); Gly-Met; (2E)-Hexadecenoyl-[acp]; 4-methyl-3-hydroxy-hexanoyl-ACP; 4-methyl-trans-hex-2-enoyl-ACP; 1-Acyl-sn-glycero-3-phosphoethanolamine tetradec-7-enoyl; Pantoate; 2-Dehydropantoate; cis-Aconitate; D-Glucosamine1-phosphate; N-Acetyl-D-glucosamine1-phosphate; Stearoyllipoteichoic acid (n=24), linked, unsubstituted; Stearoyllipoteichoic acid (n=24), linked, N-acetyl-D-glucosamine; fa3; Siroheme; L-2-Amino-acetoacetate; Dethiobiotin; N-Acetyl-D-galactosamine 6-phosphate; D-Galactosamine 6-phosphate; Stachyose; phosphatidylserine ditetradec-7-enoyl; phosphatidylethanolamine ditetradec-7-enoyl; dTDP-rhamnose; D-Glyceraldehyde; 1-hexadec-9-enoyl-sn-glycerol 3-phosphate; TRHL; 1-Acyl-sn-glycero-3-phosphoglycerol tetradecanoyl; Isohexadecanoyllipoteichoic acid (n=24), linked, unsubstituted; Isohexadecanoyllipoteichoic acid (n=24), linked, N-acetyl-D-glucosamine; Citrulline; 2-tetradec-7-enoyl-sn-glycerol 3-phosphate; (R)-3-Hydroxybutanoyl-CoA; three disacharide linked murein units (tetrapeptide crosslinked tetrapeptide (A2pm->D-ala) & tetrapeptide corsslinked tetrapeptide (A2pm->D-ala)) (middle of chain); three disacharide linked murein units (tetrapeptide crosslinked tetrapeptide (A2pm->D-ala), one uncrosslinked tetrapaptide) (middle of chain); two disacharide linked murein units, pentapeptide crosslinked tetrapeptide (A2pm->D-ala) (middle of chain); 1,2-Diacyl-sn-glycerol didodecanoyl.
Boundary reactions, cytosol, leaves the system: Dihydrofolate; Folate; 2-Oxo-3-hydroxyisovalerate; L-Rhamnose; L-Rhamnulose; cis-2-Methylaconitate; (S)-3-Hydroxytetradecanoyl-CoA; met-L-ala-L; 2-Octaprenyl-6-hydroxyphenol; Acetol; XDP; L-Glutamate5-semialdehyde; Acrylate; Acrylamide; Cyanate; Carbamate; GppppG; 5-Hydroxyisourate; 5-Hydroxy-2-oxo-4-ureido-2,5-dihydro-1H-imidazole-5-carboxylate; Tartrate; Palmitoyl-ACP; Geranyldiphosphate; Vitamin B12; Undecaprenyl-diphospho-N-acetylmuramoyl-(N-acetylglucosamine)-L-alanyl-D-glutaminyl-meso-2,6-diaminopimeloyl-D-alanyl-D-alanine; Citrate; phosphatidylethanolamine dioctadec-11-enoyl; UDP-N-acetylmuramoyl-L-alanyl-D-glutamyl-6-carboxy-L-lysyl-D-alanyl- D-alanine; beta-D-Glucose; Peptidoglycan polymer (n-1 subunits); Bactoprenyl diphosphate; Peptidoglycan polymer (n subunits); 2-Acyl-sn-glycero-3-phosphoethanolamine hexadec-9-enoyl; Pantetheine; dITP; dIMP; dIDP; beta-Alanine; 3-Aminopropanal; (2E)-Hexenoyl-CoA; 4-Nitrophenyl phosphate; PNP; Diisoheptadecanoylphosphatidylethanolamine; (R)-3-hydroxy-cis-myristol-7-eoyl-[acyl-carrier protein]; trans-3-cis-7-myristoleoyl-[acyl-carrier protein]; Deoxyinosine; L-Rhamnulose 1-phosphate; Acetamide; Pimeloyl-CoA; Decanoate; tetrahydrodipicolinate; N-Succinyl-L-2-amino-6-oxopimelate; 2-Acetamido-5-oxopentanoate; Indole-3-acetamide; Indoleacetate; Propanal; Optal; Phosphatidylglycerol dioctadec-11-enoyl; Myristoyllipoteichoic acid (n=24), linked, unsubstituted; Myristoyllipoteichoic acid (n=24), linked, N-acetyl-D-glucosamine; Protein dithiol; Protein disulfide; Cystathionine; Allophanate; Diisopentadecanoylphosphatidylglycerol; 2-Aceto-2-hydroxybutanoate; 1-Acyl-sn-glycero-3-phosphoglycerol octadec-11-enoyl; L-Lyxulose; L-Lyxose; Glucuronate; 1,2-Diisotetradecanoyl-sn-glycerol; N-Formylkynurenine; Protoporphyrin; 3-Oxotetradecanoyl-CoA; ALCTT; (R)-S-Lactoylglutathione; 5-Amino-6--5-phosphoribitylaminouracil; 3-oxoadipate-enol-lactone; gly-asn-L; Isotetradecanoyllipoteichoic acid (n=24), linked, unsubstituted; Isotetradecanoyllipoteichoic acid (n=24), linked, N-acetyl-D-glucosamine; Ornithine; 2-Acyl-sn-glycero-3-phosphoglycerol hexadec-9-enoyl; Octadecenoyl-CoA; Pretyrosine; 1,2-Diacyl-sn-glycerol ditetradecanoyl; THF-L-glutamate; Maltoheptaose; N-Succinyl-L-2,6-diaminopimelate; 2-Octaprenyl-6-methoxyphenol; 1,2-Diacyl-sn-glycerol dihexadec-9-enoyl; Manninotriose; 3-Ketoglutaryl-ACP-methyl-ester; 3-Hydroxyglutaryl-ACP-methyl-ester; alpha-L-Rhamnose; beta-L-Rhamnose; (2R,5Z)-4-methyl-5-[2-(phosphonatooxy)ethylidene]-2,5-dihydro-1,3-thiazole-2-carboxylate; O-[S-(6-methoxycarbonylhexanoyl)pantetheine-4'-phosphoryl]-L-serine(1-) residue; Methanol; 7-Hydroxy-7-oxoheptanoyl-[acyl-carrier protein]; 8-amino-2,12,12-trihydroxy-4,4a,5a,6,9,10,11,11a,12,12a-decahydro-[1,3,2]dioxaphosphinino[4',5':5,6]pyrano[3,2-g]pteridine 2-oxide; Thiocarboxylated-MPT-synthases; Molybdopterin; C-terminal Gly-Gly residue; MPT-Synthases [c0]; Carboxyadenylated-MPT-synthases; A(H2); an oxidized electron carrier; (8S)-3',8-cyclo-7,8-dihydroguanosine 5'-triphosphate; Enoylpimeloyl-ACP-methyl-esters; (2S,4S)-4-Hydroxy-2,3,4,5-tetrahydrodipicolinate; 3-hydroxypimeloyl-ACP-methyl-esters; Molybdate; 5'-O-{[({[(5aR,8R,9aR)-2-amino-4-oxo-6-sulfanyl-7-sulfido-3,5,5a,8,9a,10-hexahydro-4H-pyrano[3,2-g]pteridin-8-yl]methoxy}phosphinato)oxy]phosphinato}adenosine; Mo-molybdopterin; Iminoglycine; C-terminal Gly-NH-CH(2)-C(O)SH residue; Enoylglutaryl-ACP-methyl-esters; Glutaryl-ACP-methyl-esters; Reduced-Flavoproteins; Cbi(II); Oxidized-Flavoproteins; bis(molybdenum cofactor); bis(guanylyl molybdopterin) cofactor; 4-O-Phospho-alpha-Kdo-(2->6)-lipid IVA; (2S)-2-amino-5-[(3-aminopropyl)amino]pentanoate; Spermidine; cis-3-Decenoyl-[acyl-carrier protein]; MCD; Malonyl-acp-methyl-ester; 2,5-diamino-6-ribitylamino-4(3H)-pyrimidinone 5'-phosphate; CO; FMNH2; DMAP; 3,3,4,5-tetramethyl-7-[(2S,3S,4R)-2,3,4-trihydroxy-5-(phosphonatooxy)pentyl]-2,3-dihydro-1H,7H-naphtho[1,8-fg]pteridine-9,11(8H,10H)-dione; 3-Ketopimeloyl-ACP-methyl-esters; Allysine; Adenylated-ThiS-Proteins; (S)-(+)-allantoin; MGD; 2-(2-Carboxy-4-methylthiazol-5-yl)ethyl phosphate; Cytochrome-C-red; Cytochrome-C-ox; Hydracrylic acid; Base Q; 7-Cyano-7-deazaguanine; (2Z)-3-(carbamoylamino)prop-2-enoate; (2Z)-3-aminoprop-2-enoate; (2Z)-3-(carbamoylamino)prop-2-eneperoxoic acid; (2Z)-3-aminoprop-2-eneperoxoic acid; (2R)-2-azaniumyl-4-{[(2R)-2-azaniumyl-2-carboxylatoethyl]sulfanyl}butanoate.
Boundary reactions, cytosol, leaves the system: 2-Octaprenyl-6-methoxy-1,4-benzoquinone; 2-Dehydro-3-deoxy-D-galactonate 6-phosphate; galacturonate; Oxidized-flavodoxins; Reduced-flavodoxins; Gcv-H; N(6)-octanoyl-L-lysine residue; (R)-Allantoin; 2-Oxo-6-aminocaproate; delta1-Piperideine-2-carboxylate; L-2-Amino-6-oxopimelate; Mg; 2-Amino-3-carboxymuconate semialdehyde; Formaldehyde; 5-Aminopentanoate; DNA; Protein; mRNA; Cl-; Co2+; Stearoylcardiolipin (B. subtilis); core oligosaccharide lipid A; Dimethylbenzimidazole; H+; ATP; ADP; H2O; Phosphate; 1,3-Propanediol; 3-Hydroxypropanal; Gulonate; 3-Dehydro-L-gulonate; D-arabino-6-Phospho-hex-3-ulose; 5-Aminopentanamide; 3-Sulfinoalanine; 3-Sulfinopyruvate; D-Aspartate; (E)-Cinnamate; D-methylmalonyl-CoA; Allantoate; Ureidoglycine; L-Fuculose; L-Fuculose1-phosphate; Salicylaldehyde; SALC; 6-O-phosphonato-beta-D-fructofuranose; 1,2-Dihydroxycyclohexa-3,5-diene-1-carboxylate; GLCN; D-Xylonolactone; Ribose 1-phosphate; cis-1,2-dihydroxybenzoate; alpha-D-Ribose 5-phosphate; L-Pipecolate; delta1-Piperideine-6-L-carboxylate; Glutaconyl-1-CoA; Thymine; deoxyribose-1-phosphate; L-Iditol; L-Sorbose; Dulcose; Ureidoglycolate; 4-Hydroxybutanoate; 4-Hydroxybutyryl-CoA; N-formyl-L-glutamate; Butanoylphosphate; N-Formyl-L-glutamate; GLUM; 4-Hydroxyphenylacetaldehyde; Benzaldehyde; PLCT; 2-Hydroxyglutarate; 2-Hydroxyglutaryl-CoA; deoxyribose 1-phosphate; (2S)-2-hydroxy-2-methyl-3-oxobutanoate; (1S,2S)-2-hydroxy-1-methylpropane-1,2,3-tricarboxylate; D-Citramalate; Citraconate; 2-Amino-acetoacetate; [Pyruvate kinase] phosphate; [Pyruvate kinase]; (1E)-1-methylprop-1-ene-1,2,3-tricarboxylate; alpha-D-Galactose; 5-Oxopentanoate; Glutarate; L-2-Aminoadipate; 2-Oxoadipate; Muconolactone; 1-O-phosphonato-D-mannitol; D-Mannitol; cis,cis-Muconate; gamma-glutamyl-putrescine; gamma-glutamyl-gamma-butyraldehyde; Dimethylglycine; Sarcosine; alpha,omega-Diamine; omega-Aminoaldehyde; 5-Formiminotetrahydrofolate; (4S,5S)-4,5-Dihydroxy-2,6-dioxohexanoate; Butanal; DKDI; 5-Deoxy glucuronic acid; D-Lysine; gamma-L-Glutamylputrescine; L-Rhamnonate; 2-Dehydro-3-deoxy-L-rhamnonate; 3'-AMP; (+/-)-trans-Acenaphthene-1,2-diol; Acenaphthoquinone; Cadaverine; Hydrouracil; D-Xylono-1,4-lactone; (2R,3S,4R)-2,3,4,5-tetrahydroxypentanoate; L-Rhamnofuranose; L-Rhamno-1,4-lactone; D-Galactono-1,4-lactone; Lactose-6-phosphate; 6-Phospho-D-galactose; 2,5-Dioxopentanoate; cis-1,2-Dihydronaphthalene-1,2-diol; 1,2-Naphthalenediol; 2-Dehydro-3-deoxy-D-galactonate; 3-Ureidopropanoate; Naphthalene; [Isocitrate dehydrogenase (NADP+)]; [Isocitrate dehydrogenase (NADP+)] phosphate.
Boundary reactions, extracellular, leaves the system: H+; Fumarate; Succinate; Pb; PPi; L-Proline; Na+; Cd2+; Cbl; Inosine; L-Glutamate; Cytidine; Ca2+; Cu2+; Thymidine; (R)-3-Hydroxybutanoate; NH3; Ni2+; K+; Glycerol; Phosphate; Deoxyadenosine; Uridine; Palmitate; D-Glucose; Deoxycytidine; Carnitine; Xylose; L-Aspartate; L-Alanine; XAN; Allantoin; Heme; D-Alanine; Galactose; Cytosine; Glycine; Thiamin; Acetoacetate; Butyrate; L-Lactate; Zn2+; Sulfate; BET; Myristic acid; Mn2+; Guanosine; Hg2+; Vitamin B12; Choline; Uracil; ocdca; Adenine; Calomide; H2O; Mg; fe3; O2; Methanol; CO2; Enterobactin; Fe-enterochlin.
Boundary reactions, extracellular, enters the system: Co2+.